One subsystem of Hyphomicrobium-nitrativorans (paromita98/RECONSTRUCTION-OF-GENOME-SCALE-METABOLIC-MODEL), a genome-scale metabolic model of Hyphomicrobium nitrativorans: 5 reactions and 3 genes.

1. Carbon-dioxide:ammonia ligase (ADP-forming,carbamate-phosphorylating), EC 6.3.4.16, 2.7.2.5
   CO2 + H2O + NH3 + 2 ATP => 3 H+ + 2 ADP + Phosphate + Carbamoylphosphate  (cytosol)
   Genes: NC_022997_1_2202576_2205911

2. Carbamoyl-phosphate:L-ornithine carbamoyltransferase, EC 2.1.3.3
   Carbamoylphosphate + Ornithine => H+ + Phosphate + Citrulline  (cytosol)

3. L-Citrulline:L-aspartate ligase (AMP-forming), EC 6.3.4.5
   ATP + L-Aspartate + Citrulline => 2 H+ + AMP + PPi + L-Argininosuccinate  (cytosol)
   Genes: NC_022997_1_233030_234202

4. 2-(Nomega-L-arginino)succinate arginine-lyase (fumarate-forming), EC 4.3.2.1
   L-Argininosuccinate <=> Fumarate + L-Arginine  (cytosol)
   Genes: NC_022997_1_471721_473121

5. L-Arginine amidinohydrolase, EC 3.5.3.1
   H2O + L-Arginine => Ornithine + Urea  (cytosol)

Subsystem: urea cycle